Metabolic pathways - Asparagus officinalis (garden asparagus) (part 1 of 13)
KEGG pathway aof01100
Organism: Asparagus officinalis (garden asparagus) (Eukaryotes > Plants > Monocots > Asparagus family)
Genes are placed on KEGG's reference pathway by orthology. The organism may not use every step.
Only part of this genome's gene assignments is listed here.
Class: Pathway map

## Fatty acid biosynthesis, elongation (module M00083, complete in this genome)
(1) Acetyl-[acyl-carrier protein] + Malonyl-[acyl-carrier protein] <=> Acetoacetyl-[acp]. Acetyl-[acyl-carrier protein] + Malonyl-[acyl-carrier protein] <=> Acetoacetyl-[acp] + CO2 + Acyl-carrier protein (R04355, EC 2.3.1.179). Catalysed by 3-oxoacyl-[acyl-carrier-protein] synthase II: 109823339, 109825671, 109833645, 109840092, 109840916, 109841761, 109844867, 109844868, 109846863, 109848577, 109849048.
(2) Acetoacetyl-[acp] <=> (3R)-3-Hydroxybutanoyl-[acyl-carrier protein]. (3R)-3-Hydroxybutanoyl-[acyl-carrier protein] + NADP+ <=> Acetoacetyl-[acp] + NADPH + H+ (R04533, EC 1.1.1.100). Catalysed by 3-oxoacyl-[acyl-carrier protein] reductase: 109820513, 109831668, 109832075, 109832076, 109832077, 109832956, 109832958.
(3) (3R)-3-Hydroxybutanoyl-[acyl-carrier protein] <=> But-2-enoyl-[acyl-carrier protein]. (3R)-3-Hydroxybutanoyl-[acyl-carrier protein] <=> But-2-enoyl-[acyl-carrier protein] + H2O (R04428, EC 4.2.1.59). Catalysed by 3-hydroxyacyl-[acyl-carrier-protein] dehydratase: 109823766.
(4) But-2-enoyl-[acyl-carrier protein] <=> Butyryl-[acp]. Butyryl-[acp] + NAD+ <=> But-2-enoyl-[acyl-carrier protein] + NADH + H+ (R04429, EC 1.3.1.9). Catalysed by enoyl-[acyl-carrier protein] reductase I: 109831548, 109835310, 109846388. Alternatively: Butyryl-[acp] + NADP+ <=> But-2-enoyl-[acyl-carrier protein] + NADPH + H+ (R04430, EC 1.3.1.10, 1.3.1.-). Catalysed by enoyl-[acyl-carrier protein] reductase I: 109831548, 109835310, 109846388; mitochondrial enoyl-[acyl-carrier protein] reductase / trans-2-enoyl-CoA reductase: 109829950.
(5) Butyryl-[acp] + Malonyl-[acyl-carrier protein] <=> 3-Oxohexanoyl-[acp]. Butyryl-[acp] + Malonyl-[acyl-carrier protein] <=> 3-Oxohexanoyl-[acp] + CO2 + Acyl-carrier protein (R04952, EC 2.3.1.179). Catalysed by 3-oxoacyl-[acyl-carrier-protein] synthase II: 109823339, 109825671, 109833645, 109840092, 109840916, 109841761, 109844867, 109844868, 109846863, 109848577, 109849048.
(6) 3-Oxohexanoyl-[acp] <=> (3R)-3-Hydroxyhexanoyl-[acyl-carrier protein]. (3R)-3-Hydroxyhexanoyl-[acyl-carrier protein] + NADP+ <=> 3-Oxohexanoyl-[acp] + NADPH + H+ (R04953, EC 1.1.1.100). Catalysed by 3-oxoacyl-[acyl-carrier protein] reductase: 109820513, 109831668, 109832075, 109832076, 109832077, 109832956, 109832958.
(7) (3R)-3-Hydroxyhexanoyl-[acyl-carrier protein] <=> trans-Hex-2-enoyl-[acp]. (3R)-3-Hydroxyhexanoyl-[acyl-carrier protein] <=> trans-Hex-2-enoyl-[acp] + H2O (R04954, EC 4.2.1.59). Catalysed by 3-hydroxyacyl-[acyl-carrier-protein] dehydratase: 109823766.
(8) trans-Hex-2-enoyl-[acp] <=> Hexanoyl-[acp]. Hexanoyl-[acp] + NAD+ <=> trans-Hex-2-enoyl-[acp] + NADH + H+ (R04955, EC 1.3.1.9). Catalysed by enoyl-[acyl-carrier protein] reductase I: 109831548, 109835310, 109846388. Alternatively: Hexanoyl-[acp] + NADP+ <=> trans-Hex-2-enoyl-[acp] + NADPH + H+ (R04956, EC 1.3.1.10, 1.3.1.-). Catalysed by enoyl-[acyl-carrier protein] reductase I: 109831548, 109835310, 109846388; mitochondrial enoyl-[acyl-carrier protein] reductase / trans-2-enoyl-CoA reductase: 109829950.
(9) Hexanoyl-[acp] + Malonyl-[acyl-carrier protein] <=> 3-Oxooctanoyl-[acp]. Hexanoyl-[acp] + Malonyl-[acyl-carrier protein] <=> 3-Oxooctanoyl-[acp] + CO2 + Acyl-carrier protein (R04957, EC 2.3.1.179). Catalysed by 3-oxoacyl-[acyl-carrier-protein] synthase II: 109823339, 109825671, 109833645, 109840092, 109840916, 109841761, 109844867, 109844868, 109846863, 109848577, 109849048.
(10) 3-Oxooctanoyl-[acp] <=> (3R)-3-Hydroxyoctanoyl-[acyl-carrier protein]. (3R)-3-Hydroxyoctanoyl-[acyl-carrier protein] + NADP+ <=> 3-Oxooctanoyl-[acp] + NADPH + H+ (R04536, EC 1.1.1.100). Catalysed by 3-oxoacyl-[acyl-carrier protein] reductase: 109820513, 109831668, 109832075, 109832076, 109832077, 109832956, 109832958.
(11) (3R)-3-Hydroxyoctanoyl-[acyl-carrier protein] <=> trans-Oct-2-enoyl-[acp]. (3R)-3-Hydroxyoctanoyl-[acyl-carrier protein] <=> trans-Oct-2-enoyl-[acp] + H2O (R04537, EC 4.2.1.59). Catalysed by 3-hydroxyacyl-[acyl-carrier-protein] dehydratase: 109823766.
(12) trans-Oct-2-enoyl-[acp] <=> Octanoyl-[acp]. Octanoyl-[acp] + NAD+ <=> trans-Oct-2-enoyl-[acp] + NADH + H+ (R04958, EC 1.3.1.9). Catalysed by enoyl-[acyl-carrier protein] reductase I: 109831548, 109835310, 109846388. Alternatively: Octanoyl-[acp] + NADP+ <=> trans-Oct-2-enoyl-[acp] + NADPH + H+ (R04959, EC 1.3.1.10, 1.3.1.-). Catalysed by enoyl-[acyl-carrier protein] reductase I: 109831548, 109835310, 109846388; mitochondrial enoyl-[acyl-carrier protein] reductase / trans-2-enoyl-CoA reductase: 109829950.
(13) Octanoyl-[acp] + Malonyl-[acyl-carrier protein] <=> 3-Oxodecanoyl-[acp]. Octanoyl-[acp] + Malonyl-[acyl-carrier protein] <=> 3-Oxodecanoyl-[acp] + CO2 + Acyl-carrier protein (R04960, EC 2.3.1.179). Catalysed by 3-oxoacyl-[acyl-carrier-protein] synthase II: 109823339, 109825671, 109833645, 109840092, 109840916, 109841761, 109844867, 109844868, 109846863, 109848577, 109849048.
(14) 3-Oxodecanoyl-[acp] <=> (3R)-3-Hydroxydecanoyl-[acyl-carrier protein]. (3R)-3-Hydroxydecanoyl-[acyl-carrier protein] + NADP+ <=> 3-Oxodecanoyl-[acp] + NADPH (R04534, EC 1.1.1.100). Catalysed by 3-oxoacyl-[acyl-carrier protein] reductase: 109820513, 109831668, 109832075, 109832076, 109832077, 109832956, 109832958.
(15) (3R)-3-Hydroxydecanoyl-[acyl-carrier protein] <=> trans-Dec-2-enoyl-[acp]. (3R)-3-Hydroxydecanoyl-[acyl-carrier protein] <=> trans-Dec-2-enoyl-[acp] + H2O (R04535, EC 4.2.1.59). Catalysed by 3-hydroxyacyl-[acyl-carrier-protein] dehydratase: 109823766.
(16) trans-Dec-2-enoyl-[acp] <=> Decanoyl-[acp]. Decanoyl-[acp] + NAD+ <=> trans-Dec-2-enoyl-[acp] + NADH + H+ (R04961, EC 1.3.1.9). Catalysed by enoyl-[acyl-carrier protein] reductase I: 109831548, 109835310, 109846388. Alternatively: Decanoyl-[acp] + NADP+ <=> trans-Dec-2-enoyl-[acp] + NADPH + H+ (R04962, EC 1.3.1.10, 1.3.1.-). Catalysed by enoyl-[acyl-carrier protein] reductase I: 109831548, 109835310, 109846388; mitochondrial enoyl-[acyl-carrier protein] reductase / trans-2-enoyl-CoA reductase: 109829950.
(17) Decanoyl-[acp] + Malonyl-[acyl-carrier protein] <=> 3-Oxododecanoyl-[acp]. Decanoyl-[acp] + Malonyl-[acyl-carrier protein] <=> 3-Oxododecanoyl-[acp] + CO2 + Acyl-carrier protein (R04963, EC 2.3.1.179). Catalysed by 3-oxoacyl-[acyl-carrier-protein] synthase II: 109823339, 109825671, 109833645, 109840092, 109840916, 109841761, 109844867, 109844868, 109846863, 109848577, 109849048.
(18) 3-Oxododecanoyl-[acp] <=> (3R)-3-Hydroxydodecanoyl-[acyl-carrier protein]. (3R)-3-Hydroxydodecanoyl-[acyl-carrier protein] + NADP+ <=> 3-Oxododecanoyl-[acp] + NADPH + H+ (R04964, EC 1.1.1.100). Catalysed by 3-oxoacyl-[acyl-carrier protein] reductase: 109820513, 109831668, 109832075, 109832076, 109832077, 109832956, 109832958.
(19) (3R)-3-Hydroxydodecanoyl-[acyl-carrier protein] <=> trans-Dodec-2-enoyl-[acp]. (3R)-3-Hydroxydodecanoyl-[acyl-carrier protein] <=> trans-Dodec-2-enoyl-[acp] + H2O (R04965, EC 4.2.1.59). Catalysed by 3-hydroxyacyl-[acyl-carrier-protein] dehydratase: 109823766.
(20) trans-Dodec-2-enoyl-[acp] <=> Dodecanoyl-[acyl-carrier protein]. Dodecanoyl-[acyl-carrier protein] + NAD+ <=> trans-Dodec-2-enoyl-[acp] + NADH + H+ (R04724, EC 1.3.1.9). Catalysed by enoyl-[acyl-carrier protein] reductase I: 109831548, 109835310, 109846388. Alternatively: Dodecanoyl-[acyl-carrier protein] + NADP+ <=> trans-Dodec-2-enoyl-[acp] + NADPH + H+ (R04725, EC 1.3.1.10, 1.3.1.-). Catalysed by enoyl-[acyl-carrier protein] reductase I: 109831548, 109835310, 109846388; mitochondrial enoyl-[acyl-carrier protein] reductase / trans-2-enoyl-CoA reductase: 109829950.
(21) Dodecanoyl-[acyl-carrier protein] + Malonyl-[acyl-carrier protein] <=> 3-Oxotetradecanoyl-[acp]. Dodecanoyl-[acyl-carrier protein] + Malonyl-[acyl-carrier protein] <=> 3-Oxotetradecanoyl-[acp] + CO2 + Acyl-carrier protein (R04726, EC 2.3.1.179). Catalysed by 3-oxoacyl-[acyl-carrier-protein] synthase II: 109823339, 109825671, 109833645, 109840092, 109840916, 109841761, 109844867, 109844868, 109846863, 109848577, 109849048.
(22) 3-Oxotetradecanoyl-[acp] <=> (3R)-3-Hydroxytetradecanoyl-[acyl-carrier protein]. (3R)-3-Hydroxytetradecanoyl-[acyl-carrier protein] + NADP+ <=> 3-Oxotetradecanoyl-[acp] + NADPH + H+ (R04566, EC 1.1.1.100). Catalysed by 3-oxoacyl-[acyl-carrier protein] reductase: 109820513, 109831668, 109832075, 109832076, 109832077, 109832956, 109832958.
(23) (3R)-3-Hydroxytetradecanoyl-[acyl-carrier protein] <=> trans-Tetradec-2-enoyl-[acp]. (3R)-3-Hydroxytetradecanoyl-[acyl-carrier protein] <=> trans-Tetradec-2-enoyl-[acp] + H2O (R04568, EC 4.2.1.59). Catalysed by 3-hydroxyacyl-[acyl-carrier-protein] dehydratase: 109823766.
(24) trans-Tetradec-2-enoyl-[acp] <=> Tetradecanoyl-[acp]. Tetradecanoyl-[acp] + NAD+ <=> trans-Tetradec-2-enoyl-[acp] + NADH + H+ (R04966, EC 1.3.1.9). Catalysed by enoyl-[acyl-carrier protein] reductase I: 109831548, 109835310, 109846388. Alternatively: Tetradecanoyl-[acp] + NADP+ <=> trans-Tetradec-2-enoyl-[acp] + NADPH + H+ (R04967, EC 1.3.1.10, 1.3.1.-). Catalysed by enoyl-[acyl-carrier protein] reductase I: 109831548, 109835310, 109846388; mitochondrial enoyl-[acyl-carrier protein] reductase / trans-2-enoyl-CoA reductase: 109829950.
(25) Tetradecanoyl-[acp] + Malonyl-[acyl-carrier protein] <=> 3-Oxohexadecanoyl-[acp]. Tetradecanoyl-[acp] + Malonyl-[acyl-carrier protein] <=> 3-Oxohexadecanoyl-[acp] + CO2 + Acyl-carrier protein (R04968, EC 2.3.1.179). Catalysed by 3-oxoacyl-[acyl-carrier-protein] synthase II: 109823339, 109825671, 109833645, 109840092, 109840916, 109841761, 109844867, 109844868, 109846863, 109848577, 109849048.
(26) 3-Oxohexadecanoyl-[acp] <=> (3R)-3-Hydroxypalmitoyl-[acyl-carrier protein]. (3R)-3-Hydroxypalmitoyl-[acyl-carrier protein] + NADP+ <=> 3-Oxohexadecanoyl-[acp] + NADPH + H+ (R04543, EC 1.1.1.100). Catalysed by 3-oxoacyl-[acyl-carrier protein] reductase: 109820513, 109831668, 109832075, 109832076, 109832077, 109832956, 109832958.
(27) (3R)-3-Hydroxypalmitoyl-[acyl-carrier protein] <=> trans-Hexadec-2-enoyl-[acp]. (3R)-3-Hydroxypalmitoyl-[acyl-carrier protein] <=> trans-Hexadec-2-enoyl-[acp] + H2O (R04544, EC 4.2.1.59). Catalysed by 3-hydroxyacyl-[acyl-carrier-protein] dehydratase: 109823766.
(28) trans-Hexadec-2-enoyl-[acp] <=> Hexadecanoyl-[acp]. Hexadecanoyl-[acp] + NAD+ <=> trans-Hexadec-2-enoyl-[acp] + NADH + H+ (R04969, EC 1.3.1.9). Catalysed by enoyl-[acyl-carrier protein] reductase I: 109831548, 109835310, 109846388. Alternatively: Hexadecanoyl-[acp] + NADP+ <=> trans-Hexadec-2-enoyl-[acp] + NADPH + H+ (R04970, EC 1.3.1.10, 1.3.1.-). Catalysed by enoyl-[acyl-carrier protein] reductase I: 109831548, 109835310, 109846388; mitochondrial enoyl-[acyl-carrier protein] reductase / trans-2-enoyl-CoA reductase: 109829950.

## beta-Oxidation (module M00087, complete in this genome)
(1) Palmitoyl-CoA <=> trans-Hexadec-2-enoyl-CoA. Palmitoyl-CoA + FAD <=> trans-Hexadec-2-enoyl-CoA + FADH2 (R01279, EC 1.3.3.6, 1.3.8.7). Catalysed by acyl-CoA oxidase: 109822962, 109825012, 109829250, 109837847, 109841534, 109843283, 109843284, 109848426; acyl-CoA dehydrogenase: 109842748.
(2) trans-Hexadec-2-enoyl-CoA <=> (S)-3-Hydroxyhexadecanoyl-CoA. (S)-3-Hydroxyhexadecanoyl-CoA <=> trans-Hexadec-2-enoyl-CoA + H2O (R04738, EC 4.2.1.17). Catalysed by enoyl-CoA hydratase: 109850576; enoyl-CoA hydratase/3-hydroxyacyl-CoA dehydrogenase: 109824930, 109831419, 109831837, 109848615.
(3) (S)-3-Hydroxyhexadecanoyl-CoA <=> 3-Oxopalmitoyl-CoA. (S)-3-Hydroxyhexadecanoyl-CoA + NAD+ <=> 3-Oxopalmitoyl-CoA + NADH + H+ (R04737, EC 1.1.1.211, 1.1.1.35). Catalysed by enoyl-CoA hydratase/3-hydroxyacyl-CoA dehydrogenase: 109824930, 109831419, 109831837, 109848615.
(4) 3-Oxopalmitoyl-CoA <=> Tetradecanoyl-CoA + Acetyl-CoA. Tetradecanoyl-CoA + Acetyl-CoA <=> CoA + 3-Oxopalmitoyl-CoA (R03991, EC 2.3.1.16). Catalysed by acetyl-CoA acyltransferase 1: 109830758, 109836489, 109848728.
(5) Tetradecanoyl-CoA <=> trans-Tetradec-2-enoyl-CoA. Tetradecanoyl-CoA + FAD <=> trans-Tetradec-2-enoyl-CoA + FADH2 (R03990, EC 1.3.3.6, 1.3.8.7). Catalysed by acyl-CoA oxidase: 109822962, 109825012, 109829250, 109837847, 109841534, 109843283, 109843284, 109848426; acyl-CoA dehydrogenase: 109842748.
(6) trans-Tetradec-2-enoyl-CoA <=> (S)-3-Hydroxytetradecanoyl-CoA. (S)-3-Hydroxytetradecanoyl-CoA <=> trans-Tetradec-2-enoyl-CoA + H2O (R04740, EC 4.2.1.17). Catalysed by enoyl-CoA hydratase: 109850576; enoyl-CoA hydratase/3-hydroxyacyl-CoA dehydrogenase: 109824930, 109831419, 109831837, 109848615.
(7) (S)-3-Hydroxytetradecanoyl-CoA <=> 3-Oxotetradecanoyl-CoA. (S)-3-Hydroxytetradecanoyl-CoA + NAD+ <=> 3-Oxotetradecanoyl-CoA + NADH (R04739, EC 1.1.1.211, 1.1.1.35). Catalysed by enoyl-CoA hydratase/3-hydroxyacyl-CoA dehydrogenase: 109824930, 109831419, 109831837, 109848615.
(8) 3-Oxotetradecanoyl-CoA <=> Lauroyl-CoA + Acetyl-CoA. Lauroyl-CoA + Acetyl-CoA <=> CoA + 3-Oxotetradecanoyl-CoA (R03858, EC 2.3.1.16). Catalysed by acetyl-CoA acyltransferase 1: 109830758, 109836489, 109848728.
(9) Lauroyl-CoA <=> 2-trans-Dodecenoyl-CoA. Lauroyl-CoA + FAD <=> 2-trans-Dodecenoyl-CoA + FADH2 (R03857, EC 1.3.3.6, 1.3.8.7). Catalysed by acyl-CoA oxidase: 109822962, 109825012, 109829250, 109837847, 109841534, 109843283, 109843284, 109848426; acyl-CoA dehydrogenase: 109842748.
(10) 2-trans-Dodecenoyl-CoA <=> (S)-3-Hydroxydodecanoyl-CoA. (S)-3-Hydroxydodecanoyl-CoA <=> 2-trans-Dodecenoyl-CoA + H2O (R04170, EC 4.2.1.17). Catalysed by enoyl-CoA hydratase: 109850576; enoyl-CoA hydratase/3-hydroxyacyl-CoA dehydrogenase: 109824930, 109831419, 109831837, 109848615.
(11) (S)-3-Hydroxydodecanoyl-CoA <=> 3-Oxododecanoyl-CoA. (S)-3-Hydroxydodecanoyl-CoA + NAD+ <=> 3-Oxododecanoyl-CoA + NADH + H+ (R04741, EC 1.1.1.211, 1.1.1.35). Catalysed by enoyl-CoA hydratase/3-hydroxyacyl-CoA dehydrogenase: 109824930, 109831419, 109831837, 109848615.
(12) 3-Oxododecanoyl-CoA <=> Decanoyl-CoA + Acetyl-CoA. Decanoyl-CoA + Acetyl-CoA <=> CoA + 3-Oxododecanoyl-CoA (R04742, EC 2.3.1.16). Catalysed by acetyl-CoA acyltransferase 1: 109830758, 109836489, 109848728.
(13) Decanoyl-CoA <=> trans-Dec-2-enoyl-CoA. Decanoyl-CoA + FAD <=> trans-Dec-2-enoyl-CoA + FADH2 (R04754, EC 1.3.3.6, 1.3.8.7). Catalysed by acyl-CoA oxidase: 109822962, 109825012, 109829250, 109837847, 109841534, 109843283, 109843284, 109848426; acyl-CoA dehydrogenase: 109842748.
(14) trans-Dec-2-enoyl-CoA <=> (S)-Hydroxydecanoyl-CoA. (S)-Hydroxydecanoyl-CoA <=> trans-Dec-2-enoyl-CoA + H2O (R04744, EC 4.2.1.17). Catalysed by enoyl-CoA hydratase: 109850576; enoyl-CoA hydratase/3-hydroxyacyl-CoA dehydrogenase: 109824930, 109831419, 109831837, 109848615.
(15) (S)-Hydroxydecanoyl-CoA <=> 3-Oxodecanoyl-CoA. (S)-Hydroxydecanoyl-CoA + NAD+ <=> 3-Oxodecanoyl-CoA + NADH + H+ (R04743, EC 1.1.1.211, 1.1.1.35). Catalysed by enoyl-CoA hydratase/3-hydroxyacyl-CoA dehydrogenase: 109824930, 109831419, 109831837, 109848615.
(16) 3-Oxodecanoyl-CoA <=> Octanoyl-CoA + Acetyl-CoA. Octanoyl-CoA + Acetyl-CoA <=> CoA + 3-Oxodecanoyl-CoA (R03778, EC 2.3.1.16). Catalysed by acetyl-CoA acyltransferase 1: 109830758, 109836489, 109848728.
(17) Octanoyl-CoA <=> trans-Oct-2-enoyl-CoA. Octanoyl-CoA + FAD <=> trans-Oct-2-enoyl-CoA + FADH2 (R03777, EC 1.3.3.6, 1.3.8.7). Catalysed by acyl-CoA oxidase: 109822962, 109825012, 109829250, 109837847, 109841534, 109843283, 109843284, 109848426; acyl-CoA dehydrogenase: 109842748.
(18) trans-Oct-2-enoyl-CoA <=> (S)-3-Hydroxyoctanoyl-CoA. (S)-3-Hydroxyoctanoyl-CoA <=> trans-Oct-2-enoyl-CoA + H2O (R04746, EC 4.2.1.17). Catalysed by enoyl-CoA hydratase: 109850576; enoyl-CoA hydratase/3-hydroxyacyl-CoA dehydrogenase: 109824930, 109831419, 109831837, 109848615.
(19) (S)-3-Hydroxyoctanoyl-CoA <=> 3-Oxooctanoyl-CoA. (S)-3-Hydroxyoctanoyl-CoA + NAD+ <=> 3-Oxooctanoyl-CoA + NADH + H+ (R04745, EC 1.1.1.211, 1.1.1.35). Catalysed by enoyl-CoA hydratase/3-hydroxyacyl-CoA dehydrogenase: 109824930, 109831419, 109831837, 109848615.
(20) 3-Oxooctanoyl-CoA <=> Hexanoyl-CoA + Acetyl-CoA. Hexanoyl-CoA + Acetyl-CoA <=> CoA + 3-Oxooctanoyl-CoA (R04747, EC 2.3.1.16). Catalysed by acetyl-CoA acyltransferase 1: 109830758, 109836489, 109848728.
(21) Hexanoyl-CoA <=> trans-Hex-2-enoyl-CoA. Hexanoyl-CoA + FAD <=> trans-Hex-2-enoyl-CoA + FADH2 (R04751, EC 1.3.3.6, 1.3.8.7). Catalysed by acyl-CoA oxidase: 109822962, 109825012, 109829250, 109837847, 109841534, 109843283, 109843284, 109848426; acyl-CoA dehydrogenase: 109842748.
(22) trans-Hex-2-enoyl-CoA <=> (S)-Hydroxyhexanoyl-CoA. (S)-Hydroxyhexanoyl-CoA <=> trans-Hex-2-enoyl-CoA + H2O (R04749, EC 4.2.1.17). Catalysed by enoyl-CoA hydratase: 109850576; enoyl-CoA hydratase/3-hydroxyacyl-CoA dehydrogenase: 109824930, 109831419, 109831837, 109848615.
(23) (S)-Hydroxyhexanoyl-CoA <=> 3-Oxohexanoyl-CoA. (S)-Hydroxyhexanoyl-CoA + NAD+ <=> 3-Oxohexanoyl-CoA + NADH + H+ (R04748, EC 1.1.1.211, 1.1.1.35). Catalysed by enoyl-CoA hydratase/3-hydroxyacyl-CoA dehydrogenase: 109824930, 109831419, 109831837, 109848615.
(24) 3-Oxohexanoyl-CoA <=> Butanoyl-CoA + Acetyl-CoA. Acetyl-CoA + Butanoyl-CoA <=> CoA + 3-Oxohexanoyl-CoA (R01177, EC 2.3.1.16, 2.3.1.9). Catalysed by acetyl-CoA C-acetyltransferase: 109824143, 109844209; acetyl-CoA acyltransferase 1: 109830758, 109836489, 109848728.
(25) Butanoyl-CoA <=> Crotonoyl-CoA. Butanoyl-CoA + FAD <=> FADH2 + Crotonoyl-CoA (R01175, EC 1.3.3.6, 1.3.8.7). Catalysed by acyl-CoA oxidase: 109822962, 109825012, 109829250, 109837847, 109841534, 109843283, 109843284, 109848426; acyl-CoA dehydrogenase: 109842748.
(26) Crotonoyl-CoA <=> (S)-3-Hydroxybutanoyl-CoA. (S)-3-Hydroxybutanoyl-CoA <=> Crotonoyl-CoA + H2O (R03026, EC 4.2.1.17). Catalysed by enoyl-CoA hydratase: 109850576; enoyl-CoA hydratase/3-hydroxyacyl-CoA dehydrogenase: 109824930, 109831419, 109831837, 109848615.
(27) (S)-3-Hydroxybutanoyl-CoA <=> Acetoacetyl-CoA. (S)-3-Hydroxybutanoyl-CoA + NAD+ <=> Acetoacetyl-CoA + NADH + H+ (R01975, EC 1.1.1.35). Catalysed by enoyl-CoA hydratase/3-hydroxyacyl-CoA dehydrogenase: 109824930, 109831419, 109831837, 109848615.
(28) Acetoacetyl-CoA <=> Acetyl-CoA. 2 Acetyl-CoA <=> CoA + Acetoacetyl-CoA (R00238, EC 2.3.1.16, 2.3.1.9). Catalysed by acetyl-CoA C-acetyltransferase: 109824143, 109844209; acetyl-CoA acyltransferase 1: 109830758, 109836489, 109848728.

## Phytosterol biosynthesis, squalene 2,3-epoxide => campesterol/sitosterol (module M00917, complete in this genome)
(1) (S)-2,3-Epoxysqualene <=> Cycloartenol (R03200, EC 5.4.99.8). Catalysed by cycloartenol synthase: 109822125.
(2) Cycloartenol <=> 24-Methylidenecycloartanol. Cycloartenol + S-Adenosyl-L-methionine <=> 24-Methylidenecycloartanol + S-Adenosyl-L-homocysteine (R07481, EC 2.1.1.41). Catalysed by sterol 24-C-methyltransferase: 109833715.
(3) 24-Methylidenecycloartanol <=> 3beta-Hydroxy-4beta,14alpha-dimethyl-9beta,19-cyclo-5alpha-ergost-24(24(1))-en-4alpha-carboxylate. 24-Methylidenecycloartanol + 6 Ferrocytochrome b5 + 3 Oxygen + 6 H+ <=> 3beta-Hydroxy-4beta,14alpha-dimethyl-9beta,19-cyclo-5alpha-ergost-24(24(1))-en-4alpha-carboxylate + 6 Ferricytochrome b5 + 4 H2O (R12377, EC 1.14.18.10). Catalysed by plant 4,4-dimethylsterol C-4alpha-methyl-monooxygenase: 109837083, 109838522.
(4) 3beta-Hydroxy-4beta,14alpha-dimethyl-9beta,19-cyclo-5alpha-ergost-24(24(1))-en-4alpha-carboxylate <=> Cycloeucalenone. 3beta-Hydroxy-4beta,14alpha-dimethyl-9beta,19-cyclo-5alpha-ergost-24(24(1))-en-4alpha-carboxylate + NAD+ <=> Cycloeucalenone + NADH + CO2 + H+ (R12371, EC 1.1.1.418). Catalysed by plant 3beta-hydroxysteroid-4alpha-carboxylate 3-dehydrogenase: 109829223, 109838803, 109844846.
(5) Cycloeucalenone <=> Cycloeucalenol. Reaction R12399.
(6) Cycloeucalenol <=> Obtusifoliol (R03775, EC 5.5.1.9). Catalysed by cycloeucalenol cycloisomerase: 109844540.
(7) Obtusifoliol <=> 4alpha-Methyl-5alpha-ergosta-8,14,24(28)-trien-3beta-ol. Obtusifoliol + 3 [Reduced NADPH---hemoprotein reductase] + 3 Oxygen <=> 4alpha-Methyl-5alpha-ergosta-8,14,24(28)-trien-3beta-ol + Formate + 3 [Oxidized NADPH---hemoprotein reductase] + 4 H2O (R05731, EC 1.14.14.154). Catalysed by sterol 14alpha-demethylase: 109827282.
(8) 4alpha-Methyl-5alpha-ergosta-8,14,24(28)-trien-3beta-ol <=> 4alpha-Methylfecosterol. 4alpha-Methyl-5alpha-ergosta-8,14,24(28)-trien-3beta-ol + NADPH + H+ <=> 4alpha-Methylfecosterol + NADP+ (R07483, EC 1.3.1.70). Catalysed by Delta14-sterol reductase: 109827785, 109831723.
(9) 4alpha-Methylfecosterol <=> 24-Methylenelophenol (R07484, EC 5.3.3.5). Catalysed by cholestenol Delta-isomerase: 109823553, 109830892.
(10) 24-Methylenelophenol <=> 24-Ethylidenelophenol. S-Adenosyl-L-methionine + 24-Methylenelophenol <=> S-Adenosyl-L-homocysteine + 24-Ethylidenelophenol (R05776, EC 2.1.1.143). Catalysed by 24-methylenesterol C-methyltransferase: 109838936.
(11) 24-Ethylidenelophenol <=> 4alpha-Carboxy-stigmasta-7,24(24(1))-dien-3beta-ol. 24-Ethylidenelophenol + 6 Ferrocytochrome b5 + 3 Oxygen + 6 H+ <=> 4alpha-Carboxy-stigmasta-7,24(24(1))-dien-3beta-ol + 6 Ferricytochrome b5 + 4 H2O (R12379, EC 1.14.18.11). Catalysed by plant 4alpha-monomethylsterol monooxygenase: 109822179, 109848520.
(12) 4alpha-Carboxy-stigmasta-7,24(24(1))-dien-3beta-ol <=> Avenastenone. 4alpha-Carboxy-stigmasta-7,24(24(1))-dien-3beta-ol + NAD+ <=> Avenastenone + NADH + CO2 + H+ (R12376, EC 1.1.1.418). Catalysed by plant 3beta-hydroxysteroid-4alpha-carboxylate 3-dehydrogenase: 109829223, 109838803, 109844846.
(13) Avenastenone <=> Delta7-Avenasterol. Reaction R12401.
(14) Delta7-Avenasterol <=> 5-Dehydroavenasterol. Delta7-Avenasterol + 2 Ferrocytochrome b5 + Oxygen + 2 H+ <=> 5-Dehydroavenasterol + 2 Ferricytochrome b5 + 2 H2O (R07486, EC 1.14.19.20). Catalysed by Delta7-sterol 5-desaturase: 109833196, 109844862.
(15) 5-Dehydroavenasterol <=> Isofucosterol (R07487, EC 1.3.1.21). Catalysed by 7-dehydrocholesterol reductase: 109840367.
(16) Isofucosterol <=> beta-Sitosterol. Isofucosterol + NADPH + H+ <=> beta-Sitosterol + NADP+ (R07488, EC 1.3.1.-). Catalysed by Delta24-sterol reductase: 109820542, 109837421, 109848066.
(17) From the product of step 9: 24-Methylenelophenol <=> 3beta-Hydroxyergosta-7,24(24(1))-dien-4alpha-carboxylate. 24-Methylenelophenol + 6 Ferrocytochrome b5 + 3 Oxygen + 6 H+ <=> 3beta-Hydroxyergosta-7,24(24(1))-dien-4alpha-carboxylate + 6 Ferricytochrome b5 + 4 H2O (R12378, EC 1.14.18.11). Catalysed by plant 4alpha-monomethylsterol monooxygenase: 109822179, 109848520.
(18) 3beta-Hydroxyergosta-7,24(24(1))-dien-4alpha-carboxylate <=> Episterone. 3beta-Hydroxyergosta-7,24(24(1))-dien-4alpha-carboxylate + NAD+ <=> Episterone + NADH + CO2 + H+ (R12375, EC 1.1.1.418). Catalysed by plant 3beta-hydroxysteroid-4alpha-carboxylate 3-dehydrogenase: 109829223, 109838803, 109844846.
(19) Episterone <=> Episterol. Reaction R12400.
(20) Episterol <=> 5-Dehydroepisterol. Episterol + 2 Ferrocytochrome b5 + Oxygen + 2 H+ <=> 5-Dehydroepisterol + 2 Ferricytochrome b5 + 2 H2O (R07491, EC 1.14.19.20). Catalysed by Delta7-sterol 5-desaturase: 109833196, 109844862.
(21) 5-Dehydroepisterol <=> 24-Methylenecholesterol (R07492, EC 1.3.1.21). Catalysed by 7-dehydrocholesterol reductase: 109840367.
(22) 24-Methylenecholesterol <=> Campesterol. 24-Methylenecholesterol + NADPH + H+ <=> Campesterol + NADP+ (R07493, EC 1.3.1.-). Catalysed by Delta24-sterol reductase: 109820542, 109837421, 109848066.

## Jasmonic acid biosynthesis (module M00113, complete in this genome)
(1) (9Z,12Z,15Z)-Octadecatrienoic acid <=> 13(S)-HPOT. (9Z,12Z,15Z)-Octadecatrienoic acid + Oxygen <=> 13(S)-HPOT (R07869, EC 1.13.11.12). Catalysed by lipoxygenase: 109823945, 109827974, 109833605, 109846407, 109846441.
(2) 13(S)-HPOT <=> (9Z,15Z)-(13S)-12,13-Epoxyoctadeca-9,11,15-trienoic acid. 13(S)-HPOT <=> (9Z,15Z)-(13S)-12,13-Epoxyoctadeca-9,11,15-trienoic acid + H2O (R07863, EC 4.2.1.92). Catalysed by hydroperoxide dehydratase: 109820681, 109834706.
(3) (9Z,15Z)-(13S)-12,13-Epoxyoctadeca-9,11,15-trienoic acid <=> (9S,13S,15Z)-12-Oxophyto-10,15-dienoate (R03402, EC 5.3.99.6). Catalysed by allene oxide cyclase: 109847862.
(4) (9S,13S,15Z)-12-Oxophyto-10,15-dienoate <=> (9S,13S,15Z)-12-Oxo-10,11-dihydrophyto-15-enoate. (9S,13S,15Z)-12-Oxo-10,11-dihydrophyto-15-enoate + NADP+ <=> (9S,13S,15Z)-12-Oxophyto-10,15-dienoate + NADPH + H+ (R03401, EC 1.3.1.42). Catalysed by 12-oxophytodienoic acid reductase: 109819810, 109824144, 109827355, 109830209, 109836070, 109837982, 109837989, 109837990.
(5) (9S,13S,15Z)-12-Oxo-10,11-dihydrophyto-15-enoate <=> OPC8-CoA. ATP + (9S,13S,15Z)-12-Oxo-10,11-dihydrophyto-15-enoate + CoA <=> AMP + Diphosphate + OPC8-CoA (R07887, EC 6.2.1.-). Catalysed by OPC-8:0 CoA ligase 1: 109837820.
(6) OPC8-CoA <=> trans-2-Enoyl-OPC8-CoA. OPC8-CoA + FAD <=> trans-2-Enoyl-OPC8-CoA + FADH2 (R07888, EC 1.3.3.6). Catalysed by acyl-CoA oxidase: 109822962, 109825012, 109829250, 109837847, 109841534, 109843283, 109843284, 109848426.
(7) trans-2-Enoyl-OPC8-CoA => 3-Oxo-OPC8-CoA. 3-Hydroxy-OPC8-CoA <=> trans-2-Enoyl-OPC8-CoA + H2O (R07889, EC 4.2.1.17). Catalysed by enoyl-CoA hydratase/3-hydroxyacyl-CoA dehydrogenase: 109824930, 109831419, 109831837, 109848615. Alternatively: 3-Hydroxy-OPC8-CoA + NAD+ <=> 3-Oxo-OPC8-CoA + NADH + H+ (R07890, EC 1.1.1.211, 1.1.1.35). Catalysed by enoyl-CoA hydratase/3-hydroxyacyl-CoA dehydrogenase: 109824930, 109831419, 109831837, 109848615.
(8) 3-Oxo-OPC8-CoA <=> OPC6-CoA. OPC6-CoA + Acetyl-CoA <=> CoA + 3-Oxo-OPC8-CoA (R07891, EC 2.3.1.16). Catalysed by acetyl-CoA acyltransferase 1: 109830758, 109836489, 109848728.
(9) OPC6-CoA <=> trans-2-Enoyl-OPC6-CoA. OPC6-CoA + FAD <=> trans-2-Enoyl-OPC6-CoA + FADH2 (R07892, EC 1.3.3.6). Catalysed by acyl-CoA oxidase: 109822962, 109825012, 109829250, 109837847, 109841534, 109843283, 109843284, 109848426.
(10) trans-2-Enoyl-OPC6-CoA => 3-Oxo-OPC6-CoA. 3-Hydroxy-OPC6-CoA <=> trans-2-Enoyl-OPC6-CoA + H2O (R07893, EC 4.2.1.17). Catalysed by enoyl-CoA hydratase/3-hydroxyacyl-CoA dehydrogenase: 109824930, 109831419, 109831837, 109848615. Alternatively: 3-Hydroxy-OPC6-CoA + NAD+ <=> 3-Oxo-OPC6-CoA + NADH + H+ (R07894, EC 1.1.1.211, 1.1.1.35). Catalysed by enoyl-CoA hydratase/3-hydroxyacyl-CoA dehydrogenase: 109824930, 109831419, 109831837, 109848615.
(11) 3-Oxo-OPC6-CoA <=> OPC4-CoA. OPC4-CoA + Acetyl-CoA <=> CoA + 3-Oxo-OPC6-CoA (R07895, EC 2.3.1.16). Catalysed by acetyl-CoA acyltransferase 1: 109830758, 109836489, 109848728.
(12) OPC4-CoA <=> trans-2-Enoyl-OPC4-CoA. OPC4-CoA + FAD <=> trans-2-Enoyl-OPC4-CoA + FADH2 (R07896, EC 1.3.3.6). Catalysed by acyl-CoA oxidase: 109822962, 109825012, 109829250, 109837847, 109841534, 109843283, 109843284, 109848426.
(13) trans-2-Enoyl-OPC4-CoA => 3-Oxo-OPC4-CoA. 3-Hydroxy-OPC4-CoA <=> trans-2-Enoyl-OPC4-CoA + H2O (R07897, EC 4.2.1.17). Catalysed by enoyl-CoA hydratase/3-hydroxyacyl-CoA dehydrogenase: 109824930, 109831419, 109831837, 109848615. Alternatively: 3-Hydroxy-OPC4-CoA + NAD+ <=> 3-Oxo-OPC4-CoA + NADH + H+ (R07898, EC 1.1.1.211, 1.1.1.35). Catalysed by enoyl-CoA hydratase/3-hydroxyacyl-CoA dehydrogenase: 109824930, 109831419, 109831837, 109848615.
(14) 3-Oxo-OPC4-CoA <=> (+)-7-Isojasmonic acid CoA. (+)-7-Isojasmonic acid CoA + Acetyl-CoA <=> CoA + 3-Oxo-OPC4-CoA (R07899, EC 2.3.1.16). Catalysed by acetyl-CoA acyltransferase 1: 109830758, 109836489, 109848728.
(15) (+)-7-Isojasmonic acid CoA <=> (+)-7-Isojasmonic acid. Reaction R07902.

## N-glycan precursor biosynthesis (module M00055, complete in this genome)
(1) Dolichyl phosphate <=> N-Acetyl-D-glucosaminyldiphosphodolichol. UDP-N-acetyl-alpha-D-glucosamine + Dolichyl phosphate <=> UMP + N-Acetyl-D-glucosaminyldiphosphodolichol (R05969, EC 2.7.8.15). Catalysed by UDP-N-acetylglucosamine--dolichyl-phosphate N-acetylglucosaminephosphotransferase: 109843959, 109849661.
(2) N-Acetyl-D-glucosaminyldiphosphodolichol <=> N,N'-Chitobiosyldiphosphodolichol. UDP-N-acetyl-D-glucosamine + N-Acetyl-D-glucosaminyldiphosphodolichol <=> UDP + N,N'-Chitobiosyldiphosphodolichol (R05970, EC 2.4.1.141). Catalysed by beta-1,4-N-acetylglucosaminyltransferase: 109819718; beta-1,4-N-acetylglucosaminyltransferase: 109822614.
(3) N,N'-Chitobiosyldiphosphodolichol <=> (GlcNAc)2 (Man)1 (PP-Dol)1. GDP-D-mannose + N,N'-Chitobiosyldiphosphodolichol <=> GDP + G00003 (R05972, EC 2.4.1.142). Catalysed by beta-1,4-mannosyltransferase: 109820107.
